AGORA2 Shigella flexneri 1485 80: Transport, periplasmatic (part 4 of 5)
Organism: Shigella flexneri 1485 80
1045 reactions.

- potassium [periplasm] ⇌ potassium [cytosol]. potassium transport via uniport reversible (facilitated diffusion), periplasmatic, no gene assigned.
- H+ [periplasm] + potassium [cytosol] → H+ [cytosol] + potassium [periplasm]. potassium proton antiporter irreversible, periplasmatic, no gene assigned.
- Lactulose [extracellular space] ⇌ Lactulose [periplasm]. Lactulose diffusion extracellular to periplasm, no gene assigned.
- H+ [periplasm] + Lactulose [periplasm] ⇌ H+ [cytosol] + Lactulose [cytosol]. Lactulose transport via proton symport, periplasmatic, no gene assigned.
- D-lactate [extracellular space] ⇌ D-lactate [periplasm]. D-lactate diffusion extracellular to periplasm, no gene assigned.
- H+ [periplasm] + D-lactate [periplasm] ⇌ H+ [cytosol] + D-lactate [cytosol]. D-Lactate Transport via Proton Symport, periplasmatic, no gene assigned.
- L-lactate [extracellular space] ⇌ L-lactate [periplasm]. L-lactate diffusion extracellular to periplasm, no gene assigned.
- H+ [periplasm] + L-lactate [periplasm] ⇌ H+ [cytosol] + L-lactate [cytosol]. L-Lactate Reversible Transport via Proton Symport, periplasmatic, no gene assigned.
- L-cysteate(1-) [extracellular space] ⇌ L-cysteate(1-) [periplasm]. L-cysteate(1-) diffusion extracellular to periplasm, no gene assigned.
- L-cysteate(1-) [periplasm] + ATP [cytosol] + H2O [cytosol] → L-cysteate(1-) [cytosol] + ADP [cytosol] + H+ [cytosol] + phosphate [cytosol]. L-cysteate transport via ABC system, periplasmatic, no gene assigned.
- L-leucine [extracellular space] ⇌ L-leucine [periplasm]. L-leucine diffusion extracellular to periplasm, no gene assigned.
- ATP [cytosol] + H2O [cytosol] + L-leucine [periplasm] → ADP [cytosol] + H+ [cytosol] + L-leucine [cytosol] + phosphate [cytosol]. L-leucine transport via ABC system, periplasmatic, no gene assigned.
- H+ [periplasm] + L-leucine [periplasm] ⇌ H+ [cytosol] + L-leucine [cytosol]. L-leucine reversible transport via proton symport, periplasmatic, no gene assigned.
- Losartan-E3174/ losartan-M6 [cytosol] → Losartan-E3174/ losartan-M6 [periplasm]. beta-glucuronidase reaction product export Losartan-E3174/ losartan-M6, periplasmatic, no gene assigned.
- Losartan-E3174/ losartan-M6 [extracellular space] ⇌ Losartan-E3174/ losartan-M6 [periplasm]. Losartan-E3174/ losartan-M6 diffusion extracellular to periplasm, no gene assigned.
- Losartan-N1-glucuronide [extracellular space] ⇌ Losartan-N1-glucuronide [periplasm]. Losartan-N1-glucuronide diffusion extracellular to periplasm, no gene assigned.
- H+ [periplasm] + Losartan-N1-glucuronide [periplasm] → H+ [cytosol] + Losartan-N1-glucuronide [cytosol]. Glucuronate transport in via proton symport Losartan-N1-glucuronide, periplasmatic, no gene assigned.
- Losartan-M4 (glucuronide derivative) [extracellular space] ⇌ Losartan-M4 (glucuronide derivative) [periplasm]. Losartan-M4 (glucuronide derivative) diffusion extracellular to periplasm, no gene assigned.
- H+ [periplasm] + Losartan-M4 (glucuronide derivative) [periplasm] → H+ [cytosol] + Losartan-M4 (glucuronide derivative) [cytosol]. Glucuronate transport in via proton symport Losartan-M4 (glucuronide derivative), periplasmatic, no gene assigned.
- Losartan-N2-glucuronide / Losartan-M7 [extracellular space] ⇌ Losartan-N2-glucuronide / Losartan-M7 [periplasm]. Losartan-N2-glucuronide / Losartan-M7 diffusion extracellular to periplasm, no gene assigned.
- H+ [periplasm] + Losartan-N2-glucuronide / Losartan-M7 [periplasm] → H+ [cytosol] + Losartan-N2-glucuronide / Losartan-M7 [cytosol]. Glucuronate transport in via proton symport Losartan-N2-glucuronide / Losartan-M7, periplasmatic, no gene assigned.
- Losartan [cytosol] → Losartan [periplasm]. beta-glucuronidase reaction product export Losartan, periplasmatic, no gene assigned.
- Losartan [extracellular space] ⇌ Losartan [periplasm]. Losartan diffusion extracellular to periplasm, no gene assigned.
- L-lysine [extracellular space] ⇌ L-lysine [periplasm]. L-lysine diffusion extracellular to periplasm, no gene assigned.
- H+ [periplasm] + L-lysine [cytosol] → H+ [cytosol] + L-lysine [periplasm]. L-lysine transport out via proton antiport (cytoplasm to extracellular), periplasmatic, no gene assigned.
- Maltohexaose [extracellular space] ⇌ Maltohexaose [periplasm]. Maltohexaose diffusion extracellular to periplasm, no gene assigned.
- ATP [cytosol] + H2O [cytosol] + Maltohexaose [periplasm] → ADP [cytosol] + H+ [cytosol] + Maltohexaose [cytosol] + phosphate [cytosol]. maltohexaose transport via ABC system, periplasmatic, no gene assigned.
- maltotriose [extracellular space] ⇌ maltotriose [periplasm]. maltotriose diffusion extracellular to periplasm, no gene assigned.
- ATP [cytosol] + H2O [cytosol] + maltotriose [periplasm] → ADP [cytosol] + H+ [cytosol] + maltotriose [cytosol] + phosphate [cytosol]. Maltotriose transport via ABC system, periplasmatic (EC 3.6.3), no gene assigned.
- Maltose [extracellular space] ⇌ Maltose [periplasm]. Maltose diffusion extracellular to periplasm, no gene assigned.
- ATP [cytosol] + H2O [cytosol] + Maltose [periplasm] → ADP [cytosol] + H+ [cytosol] + Maltose [cytosol] + phosphate [cytosol]. maltose transport via ABC system, periplasmatic (EC 3.6.3.19), no gene assigned.
- Maltose [periplasm] + Phosphoenolpyruvate [cytosol] → Maltose 6-phosphate [cytosol] + Pyruvate [cytosol]. maltose transport via PEP:Pyr PTS, periplasmatic, no gene assigned.
- L-malate [extracellular space] ⇌ L-malate [periplasm]. (S)-malate(2-) diffusion extracellular to periplasm, no gene assigned.
- 2 H+ [periplasm] + L-malate [periplasm] → 2 H+ [cytosol] + L-malate [cytosol]. Malate transport via proton symport (2 H), periplasmatic, no gene assigned.
- D-Mannose 6-phosphate [extracellular space] ⇌ D-Mannose 6-phosphate [periplasm]. D-Mannose 6-phosphate diffusion extracellular to periplasm, no gene assigned.
- D-Mannose 6-phosphate [periplasm] + 2 phosphate [cytosol] → D-Mannose 6-phosphate [cytosol] + 2 phosphate [periplasm]. Mannose-6-phosphate transport via phosphate antiport, periplasmatic, no gene assigned.
- mannotriose (beta-1,4) [extracellular space] ⇌ mannotriose (beta-1,4) [periplasm]. mannotriose (beta-1,4) diffusion extracellular to periplasm, no gene assigned.
- ATP [cytosol] + H2O [cytosol] + mannotriose (beta-1,4) [periplasm] → ADP [cytosol] + H+ [cytosol] + mannotriose (beta-1,4) [cytosol] + phosphate [cytosol]. mannotriose transport via ABC transporter, periplasmatic, no gene assigned.
- D-Mannose [extracellular space] ⇌ D-Mannose [periplasm]. D-Mannose diffusion extracellular to periplasm, no gene assigned.
- D-Mannose [periplasm] + Phosphoenolpyruvate [cytosol] → D-Mannose 6-phosphate [cytosol] + Pyruvate [cytosol]. D-mannose transport via PEP:Pyr PTS, periplasmatic, no gene assigned.
- Midazolam-Glucuronide [extracellular space] ⇌ Midazolam-Glucuronide [periplasm]. Midazolam-Glucuronide diffusion extracellular to periplasm, no gene assigned.
- H+ [periplasm] + Midazolam-Glucuronide [periplasm] → H+ [cytosol] + Midazolam-Glucuronide [cytosol]. Glucuronate transport in via proton symport Midazolam-glucuronide, periplasmatic, no gene assigned.
- Midazolam Glucuronide [extracellular space] ⇌ Midazolam Glucuronide [periplasm]. Midazolam Glucuronide diffusion extracellular to periplasm, no gene assigned.
- H+ [periplasm] + Midazolam Glucuronide [periplasm] → H+ [cytosol] + Midazolam Glucuronide [cytosol]. Glucuronate transport in via proton symport Midazolam Glucuronide, periplasmatic, no gene assigned.
- Midazolam [cytosol] → Midazolam [periplasm]. beta-glucuronidase reaction product export Midazolam, periplasmatic, no gene assigned.
- Midazolam [extracellular space] ⇌ Midazolam [periplasm]. Midazolam diffusion extracellular to periplasm, no gene assigned.
- Melibiose [extracellular space] ⇌ Melibiose [periplasm]. Melibiose diffusion extracellular to periplasm, no gene assigned.
- H+ [periplasm] + Melibiose [periplasm] ⇌ H+ [cytosol] + Melibiose [cytosol]. Melibiose transport in via symport, reversible, periplasmatic, no gene assigned.
- methanol [extracellular space] ⇌ methanol [periplasm]. methanol diffusion extracellular to periplasm, no gene assigned.
- methanol [periplasm] ⇌ methanol [cytosol]. Methanol Diffusion, periplasmatic, no gene assigned.
- L-methionyl-L-alanine [extracellular space] ⇌ L-methionyl-L-alanine [periplasm]. L-methionyl-L-alanine diffusion extracellular to periplasm, no gene assigned.
- ATP [cytosol] + H2O [cytosol] + L-methionyl-L-alanine [periplasm] → ADP [cytosol] + H+ [cytosol] + L-methionyl-L-alanine [cytosol] + phosphate [cytosol]. L-methionyl-L-alanine transport via ABC system, periplasmatic, no gene assigned.
- L-methionine-R-sulfoxide [extracellular space] ⇌ L-methionine-R-sulfoxide [periplasm]. L-methionine-R-sulfoxide diffusion extracellular to periplasm, no gene assigned.
- ATP [cytosol] + H2O [cytosol] + L-methionine-R-sulfoxide [periplasm] → ADP [cytosol] + H+ [cytosol] + L-methionine-R-sulfoxide [cytosol] + phosphate [cytosol]. L-methionine R-oxide transport via ABC system, periplasmatic, no gene assigned.
- L-Methionine Sulfoxide [extracellular space] ⇌ L-Methionine Sulfoxide [periplasm]. L-Methionine Sulfoxide diffusion extracellular to periplasm, no gene assigned.
- ATP [cytosol] + H2O [cytosol] + L-Methionine Sulfoxide [periplasm] → ADP [cytosol] + H+ [cytosol] + L-Methionine Sulfoxide [cytosol] + phosphate [cytosol]. L-methionine S-oxide transport via ABC system, periplasmatic, no gene assigned.
- D-Methionine [extracellular space] ⇌ D-Methionine [periplasm]. D-Methionine diffusion extracellular to periplasm, no gene assigned.
- ATP [cytosol] + H2O [cytosol] + D-Methionine [periplasm] → ADP [cytosol] + H+ [cytosol] + D-Methionine [cytosol] + phosphate [cytosol]. D-methionine transport via ABC system, periplasmatic, no gene assigned.
- L-methionine [extracellular space] ⇌ L-methionine [periplasm]. L-methionine diffusion extracellular to periplasm, no gene assigned.
- ATP [cytosol] + H2O [cytosol] + L-methionine [periplasm] → ADP [cytosol] + H+ [cytosol] + L-methionine [cytosol] + phosphate [cytosol]. L-methionine transport via ABC system, periplasmatic, no gene assigned.
- magnesium [extracellular space] ⇌ magnesium [periplasm]. magnesium diffusion extracellular to periplasm, no gene assigned.
- ATP [cytosol] + H2O [cytosol] + magnesium [periplasm] → ADP [cytosol] + H+ [cytosol] + magnesium [cytosol] + phosphate [cytosol]. magnesium transport via ABC system, periplasmatic, no gene assigned.
- magnesium [cytosol] ⇌ magnesium [periplasm]. magnesium transport in/out via permease (no H+), periplasmatic, no gene assigned.
- Misonidazole Glucuronide [extracellular space] ⇌ Misonidazole Glucuronide [periplasm]. Misonidazole Glucuronide diffusion extracellular to periplasm, no gene assigned.
- H+ [periplasm] + Misonidazole Glucuronide [periplasm] → H+ [cytosol] + Misonidazole Glucuronide [cytosol]. Glucuronate transport in via proton symport Misonidazole Glucuronide, periplasmatic, no gene assigned.
- Misonidazole [cytosol] → Misonidazole [periplasm]. beta-glucuronidase reaction product export Misonidazole, periplasmatic, no gene assigned.
- Misonidazole [extracellular space] ⇌ Misonidazole [periplasm]. Misonidazole diffusion extracellular to periplasm, no gene assigned.
- Menaquinone 8 [cytosol] ⇌ Menaquinone 8 [periplasm]. Menaquinone Secretion/ Uptake (Menaquinone 8), periplasmatic, no gene assigned.
- Menaquinone 8 [extracellular space] ⇌ Menaquinone 8 [periplasm]. Menaquinone 8 diffusion extracellular to periplasm, no gene assigned.
- Mn2+ [extracellular space] ⇌ Mn2+ [periplasm]. Mn2+ diffusion extracellular to periplasm, no gene assigned.
- ATP [cytosol] + H2O [cytosol] + Mn2+ [periplasm] → ADP [cytosol] + H+ [cytosol] + Mn2+ [cytosol] + phosphate [cytosol]. manganese transport via ABC system, periplasmatic, no gene assigned.
- H+ [periplasm] + Mn2+ [periplasm] → H+ [cytosol] + Mn2+ [cytosol]. manganese transport in via proton symport, periplasmatic, no gene assigned.
- D-Mannitol [extracellular space] ⇌ D-Mannitol [periplasm]. D-Mannitol diffusion extracellular to periplasm, no gene assigned.
- D-Mannitol [periplasm] + Phosphoenolpyruvate [cytosol] → D-Mannitol 1-phosphate [cytosol] + Pyruvate [cytosol]. mannitol transport via PEP:Pyr PTS, periplasmatic, no gene assigned.
- 3-(n-Morpholino)Propanesulfonic Acid [extracellular space] ⇌ 3-(n-Morpholino)Propanesulfonic Acid [periplasm]. 3-(n-Morpholino)Propanesulfonic Acid diffusion extracellular to periplasm, no gene assigned.
- ATP [cytosol] + H2O [cytosol] + 3-(n-Morpholino)Propanesulfonic Acid [periplasm] → ADP [cytosol] + H+ [cytosol] + 3-(n-Morpholino)Propanesulfonic Acid [cytosol] + phosphate [cytosol]. MOPS transport via ABC system, periplasmatic, no gene assigned.
- Morphine 3-Glucuronide [extracellular space] ⇌ Morphine 3-Glucuronide [periplasm]. Morphine 3-Glucuronide diffusion extracellular to periplasm, no gene assigned.
- H+ [periplasm] + Morphine 3-Glucuronide [periplasm] → H+ [cytosol] + Morphine 3-Glucuronide [cytosol]. Glucuronate transport in via proton symport Morphine 3-Glucuronide, periplasmatic, no gene assigned.
- Morphine 6-Glucuronide [extracellular space] ⇌ Morphine 6-Glucuronide [periplasm]. Morphine 6-Glucuronide diffusion extracellular to periplasm, no gene assigned.
- H+ [periplasm] + Morphine 6-Glucuronide [periplasm] → H+ [cytosol] + Morphine 6-Glucuronide [cytosol]. Glucuronate transport in via proton symport Morphine 6-Glucuronide, periplasmatic, no gene assigned.
- Morphine [cytosol] → Morphine [periplasm]. beta-glucuronidase reaction product export Morphine, periplasmatic, no gene assigned.
- Morphine [extracellular space] ⇌ Morphine [periplasm]. Morphine diffusion extracellular to periplasm, no gene assigned.
- methanesulfonate [extracellular space] ⇌ methanesulfonate [periplasm]. methanesulfonate diffusion extracellular to periplasm, no gene assigned.
- ATP [cytosol] + H2O [cytosol] + methanesulfonate [periplasm] → ADP [cytosol] + H+ [cytosol] + methanesulfonate [cytosol] + phosphate [cytosol]. methanesulfonate transport via ABC system (periplasm), periplasmatic, no gene assigned.
- Metronidazole Beta-D-Glucuronide [extracellular space] ⇌ Metronidazole Beta-D-Glucuronide [periplasm]. Metronidazole Beta-D-Glucuronide diffusion extracellular to periplasm, no gene assigned.
- H+ [periplasm] + Metronidazole Beta-D-Glucuronide [periplasm] → H+ [cytosol] + Metronidazole Beta-D-Glucuronide [cytosol]. Glucuronate transport in via proton symport Metronidazole Beta-D-Glucuronide, periplasmatic, no gene assigned.
- Metronidazole [cytosol] → Metronidazole [periplasm]. beta-glucuronidase reaction product export Metronidazole, periplasmatic, no gene assigned.
- Metronidazole [extracellular space] ⇌ Metronidazole [periplasm]. Metronidazole diffusion extracellular to periplasm, no gene assigned.
- Sodium [extracellular space] ⇌ Sodium [periplasm]. Sodium diffusion extracellular to periplasm, no gene assigned.
- H+ [periplasm] + Sodium [cytosol] ⇌ H+ [cytosol] + Sodium [periplasm]. Sodium Proton Antiporter (H:Na Is 1:1), periplasmatic, no gene assigned.
- Nitrosochloramphenicol [extracellular space] ⇌ Nitrosochloramphenicol [periplasm]. Nitrosochloramphenicol diffusion extracellular to periplasm, no gene assigned.
- Ammonium [periplasm] ⇌ Ammonium [cytosol]. Transport of Ammonium ion, periplasmatic, no gene assigned.
- Ammonium [extracellular space] ⇌ Ammonium [periplasm]. Ammonium diffusion extracellular to periplasm, no gene assigned.
- NMN [extracellular space] ⇌ NMN [periplasm]. NMN diffusion extracellular to periplasm, no gene assigned.
- NMN [periplasm] → NMN [cytosol]. NMN permease, periplasmatic, no gene assigned.
- Nitrite [extracellular space] ⇌ Nitrite [periplasm]. Nitrite diffusion extracellular to periplasm, no gene assigned.
- H+ [periplasm] + Nitrite [periplasm] ⇌ H+ [cytosol] + Nitrite [cytosol]. nitrite transport in via proton symport, reversible, periplasmatic, no gene assigned.
- Nitrite [cytosol] + Nitrate [periplasm] → Nitrite [periplasm] + Nitrate [cytosol]. nitrate transport in via nitrite antiport, periplasmatic, no gene assigned.
- Nitrate [extracellular space] ⇌ Nitrate [periplasm]. Nitrate diffusion extracellular to periplasm, no gene assigned.
- Nisoldipine (M5) Glucuronide [extracellular space] ⇌ Nisoldipine (M5) Glucuronide [periplasm]. Nisoldipine (M5) Glucuronide diffusion extracellular to periplasm, no gene assigned.
- H+ [periplasm] + Nisoldipine (M5) Glucuronide [periplasm] → H+ [cytosol] + Nisoldipine (M5) Glucuronide [cytosol]. Glucuronate transport in via proton symport Nisoldipine (M5) Glucuronide, periplasmatic, no gene assigned.
- Nisoldipine (M5) [cytosol] → Nisoldipine (M5) [periplasm]. beta-glucuronidase reaction product export Nisoldipine (M5), periplasmatic, no gene assigned.
- Nisoldipine (M5) [extracellular space] ⇌ Nisoldipine (M5) [periplasm]. Nisoldipine (M5) diffusion extracellular to periplasm, no gene assigned.
- Norverapamil Glucuronide [extracellular space] ⇌ Norverapamil Glucuronide [periplasm]. Norverapamil Glucuronide diffusion extracellular to periplasm, no gene assigned.
- H+ [periplasm] + Norverapamil Glucuronide [periplasm] → H+ [cytosol] + Norverapamil Glucuronide [cytosol]. Glucuronate transport in via proton symport Norverapamil Glucuronide, periplasmatic, no gene assigned.
- Norverapamil [extracellular space] ⇌ Norverapamil [periplasm]. Norverapamil diffusion extracellular to periplasm, no gene assigned.
- Nitrazepam, Benzalin, Neozepam [extracellular space] ⇌ Nitrazepam, Benzalin, Neozepam [periplasm]. Nitrazepam, Benzalin, Neozepam diffusion extracellular to periplasm, no gene assigned.
- N-Hydroxylated Phenacetin Glucuronide [extracellular space] ⇌ N-Hydroxylated Phenacetin Glucuronide [periplasm]. N-Hydroxylated Phenacetin Glucuronide diffusion extracellular to periplasm, no gene assigned.
- N-Hydroxylated Phenacetin Glucuronide [periplasm] + H+ [periplasm] → N-Hydroxylated Phenacetin Glucuronide [cytosol] + H+ [cytosol]. Glucuronate transport in via proton symport N-Hydroxylated Phenacetin Glucuronide, periplasmatic, no gene assigned.
- N-Hydroxylated Phenacetin [cytosol] → N-Hydroxylated Phenacetin [periplasm]. beta-glucuronidase reaction product export N-Hydroxylated Phenacetin, periplasmatic, no gene assigned.
- N-Hydroxylated Phenacetin [extracellular space] ⇌ N-Hydroxylated Phenacetin [periplasm]. N-Hydroxylated Phenacetin diffusion extracellular to periplasm, no gene assigned.
- O2 [periplasm] → O2 [cytosol]. O2 transport in via diffusion, periplasmatic, no gene assigned.
- O2 [extracellular space] ⇌ O2 [periplasm]. O2 diffusion extracellular to periplasm, no gene assigned.
- octadecanoate (n-C18:0) [extracellular space] ⇌ octadecanoate (n-C18:0) [periplasm]. octadecanoate (n-C18:0) diffusion extracellular to periplasm, no gene assigned.
- H+ [periplasm] + octadecanoate (n-C18:0) [periplasm] → H+ [cytosol] + octadecanoate (n-C18:0) [cytosol]. Octadecanoate transport via proton symport, periplasmatic, no gene assigned.
- O-Desmethylepigalantamine Glucuronide [extracellular space] ⇌ O-Desmethylepigalantamine Glucuronide [periplasm]. O-Desmethylepigalantamine Glucuronide diffusion extracellular to periplasm, no gene assigned.
- H+ [periplasm] + O-Desmethylepigalantamine Glucuronide [periplasm] → H+ [cytosol] + O-Desmethylepigalantamine Glucuronide [cytosol]. Glucuronate transport in via proton symport O-Desmethylepigalantamine Glucuronide, periplasmatic, no gene assigned.
- O-Desmethylepigalantamine [cytosol] → O-Desmethylepigalantamine [periplasm]. beta-glucuronidase reaction product export O-Desmethylepigalantamine, periplasmatic, no gene assigned.
- O-Desmethylepigalantamine [extracellular space] ⇌ O-Desmethylepigalantamine [periplasm]. O-Desmethylepigalantamine diffusion extracellular to periplasm, no gene assigned.
- O-Desmethylgalantamine Glucuronide [extracellular space] ⇌ O-Desmethylgalantamine Glucuronide [periplasm]. O-Desmethylgalantamine Glucuronide diffusion extracellular to periplasm, no gene assigned.
- H+ [periplasm] + O-Desmethylgalantamine Glucuronide [periplasm] → H+ [cytosol] + O-Desmethylgalantamine Glucuronide [cytosol]. Glucuronate transport in via proton symport O-Desmethylgalantamine Glucuronide, periplasmatic, no gene assigned.
- O-Desmethylgalantamine [cytosol] → O-Desmethylgalantamine [periplasm]. beta-glucuronidase reaction product export O-Desmethylgalantamine, periplasmatic, no gene assigned.
- O-Desmethylgalantamine [extracellular space] ⇌ O-Desmethylgalantamine [periplasm]. O-Desmethylgalantamine diffusion extracellular to periplasm, no gene assigned.
- Etravarine Monohydroxylated Glucuronide (M7) [extracellular space] ⇌ Etravarine Monohydroxylated Glucuronide (M7) [periplasm]. Etravarine Monohydroxylated Glucuronide (M7) diffusion extracellular to periplasm, no gene assigned.
- H+ [periplasm] + Etravarine Monohydroxylated Glucuronide (M7) [periplasm] → H+ [cytosol] + Etravarine Monohydroxylated Glucuronide (M7) [cytosol]. Glucuronate transport in via proton symport Etravarine Monohydroxylated Glucuronide (M7), periplasmatic, no gene assigned.
- Etravarine Monohydroxylated (M1, M2, M3) [cytosol] → Etravarine Monohydroxylated (M1, M2, M3) [periplasm]. beta-glucuronidase reaction product export Etravarine Monohydroxylated (M1  M2  M3), periplasmatic, no gene assigned.
- Etravarine Monohydroxylated (M1, M2, M3) [extracellular space] ⇌ Etravarine Monohydroxylated (M1, M2, M3) [periplasm]. Etravarine Monohydroxylated (M1, M2, M3) diffusion extracellular to periplasm, no gene assigned.
- Phenobarbital O-Glucuronide [extracellular space] ⇌ Phenobarbital O-Glucuronide [periplasm]. Phenobarbital O-Glucuronide diffusion extracellular to periplasm, no gene assigned.
- H+ [periplasm] + Phenobarbital O-Glucuronide [periplasm] → H+ [cytosol] + Phenobarbital O-Glucuronide [cytosol]. Glucuronate transport in via proton symport Phenobarbital O-Glucuronide, periplasmatic, no gene assigned.
- P-Hydroxyphenobarbital [cytosol] → P-Hydroxyphenobarbital [periplasm]. beta-glucuronidase reaction product export P-Hydroxyphenobarbital, periplasmatic, no gene assigned.
- P-Hydroxyphenobarbital [extracellular space] ⇌ P-Hydroxyphenobarbital [periplasm]. P-Hydroxyphenobarbital diffusion extracellular to periplasm, no gene assigned.
- Lead [extracellular space] ⇌ Lead [periplasm]. Lead diffusion extracellular to periplasm, no gene assigned.
- ATP [cytosol] + H2O [cytosol] + Lead [cytosol] → ADP [cytosol] + H+ [cytosol] + Lead [periplasm] + phosphate [cytosol]. Lead (Pb+2) ABC transporter, periplasmatic, no gene assigned.
- p-Cresol [extracellular space] ⇌ p-Cresol [periplasm]. p-Cresol diffusion extracellular to periplasm, no gene assigned.
- H+ [periplasm] + p-Cresol [periplasm] ⇌ H+ [cytosol] + p-Cresol [cytosol]. p-cresol transport via proton symport, periplasmatic, no gene assigned.
- Protoheme [extracellular space] ⇌ Protoheme [periplasm]. Protoheme diffusion extracellular to periplasm, no gene assigned.
- ATP [cytosol] + H2O [cytosol] + Protoheme [periplasm] → ADP [cytosol] + H+ [cytosol] + Protoheme [cytosol] + phosphate [cytosol]. Heme transport via ABC system, periplasmatic, no gene assigned.
- L-phenylalanine [extracellular space] ⇌ L-phenylalanine [periplasm]. L-phenylalanine diffusion extracellular to periplasm, no gene assigned.
- H+ [periplasm] + L-phenylalanine [periplasm] → H+ [cytosol] + L-phenylalanine [cytosol]. L-phenylalanine transport via proton symport, periplasmatic, no gene assigned.
- L-phenylalanine [periplasm] ⇌ L-phenylalanine [cytosol]. Transport of L-Phenylalanine  via Diffusion, periplasmatic, no gene assigned.
- 3-(3-Hydroxyphenyl)Propionate Glucuronide [extracellular space] ⇌ 3-(3-Hydroxyphenyl)Propionate Glucuronide [periplasm]. 3-(3-Hydroxyphenyl)Propionate Glucuronide diffusion extracellular to periplasm, no gene assigned.
- H+ [periplasm] + 3-(3-Hydroxyphenyl)Propionate Glucuronide [periplasm] → H+ [cytosol] + 3-(3-Hydroxyphenyl)Propionate Glucuronide [cytosol]. Glucuronate transport in via proton symport 3-(3-Hydroxyphenyl)Propionate Glucuronide, periplasmatic, no gene assigned.
- p-hydroxyphenylpropionic acid [cytosol] → p-hydroxyphenylpropionic acid [periplasm]. beta-glucuronidase reaction product export 3-(3-hydroxyphenyl)propionate, periplasmatic, no gene assigned.
- p-hydroxyphenylpropionic acid [extracellular space] ⇌ p-hydroxyphenylpropionic acid [periplasm]. p-hydroxyphenylpropionic acid diffusion extracellular to periplasm, no gene assigned.
- Phenacetin Glucuronide [extracellular space] ⇌ Phenacetin Glucuronide [periplasm]. Phenacetin Glucuronide diffusion extracellular to periplasm, no gene assigned.
- H+ [periplasm] + Phenacetin Glucuronide [periplasm] → H+ [cytosol] + Phenacetin Glucuronide [cytosol]. Glucuronate transport in via proton symport Phenacetin Glucuronide, periplasmatic, no gene assigned.
- Pimelate [extracellular space] ⇌ Pimelate [periplasm]. Pimelate diffusion extracellular to periplasm, no gene assigned.
- Pimelate [periplasm] ⇌ Pimelate [cytosol]. pimelate transport via diffusion, reversible, periplasmatic, no gene assigned.
- ATP [cytosol] + H2O [cytosol] + phosphate [periplasm] → ADP [cytosol] + H+ [cytosol] + 2 phosphate [cytosol]. phosphate transport via ABC system, periplasmatic, no gene assigned.
- H+ [periplasm] + phosphate [periplasm] ⇌ H+ [cytosol] + phosphate [cytosol]. Transport of Orthophosphate, periplasmatic, no gene assigned.
- phosphate [extracellular space] ⇌ phosphate [periplasm]. hydrogenphosphate diffusion extracellular to periplasm, no gene assigned.
- (R)-Pantothenate [extracellular space] ⇌ (R)-Pantothenate [periplasm]. (R)-Pantothenate diffusion extracellular to periplasm, no gene assigned.
- Sodium [periplasm] + (R)-Pantothenate [periplasm] → Sodium [cytosol] + (R)-Pantothenate [cytosol]. Pantothenate sodium symporter, periplasmatic, no gene assigned.
- H+ [cytosol] + Diphosphate [cytosol] → H+ [periplasm] + Diphosphate [periplasm]. Diphosphate export via proton symport, periplasmatic, no gene assigned.
- Diphosphate [extracellular space] ⇌ Diphosphate [periplasm]. Diphosphate diffusion extracellular to periplasm, no gene assigned.
- Phenylpropanoate [extracellular space] ⇌ Phenylpropanoate [periplasm]. Phenylpropanoate diffusion extracellular to periplasm, no gene assigned.
- H+ [periplasm] + Phenylpropanoate [periplasm] ⇌ H+ [cytosol] + Phenylpropanoate [cytosol]. 3-phenylpropionate transport via proton symport, reversible, periplasmatic, no gene assigned.
- Probenecid Acyl Beta-D-Glucuronide [extracellular space] ⇌ Probenecid Acyl Beta-D-Glucuronide [periplasm]. Probenecid Acyl Beta-D-Glucuronide diffusion extracellular to periplasm, no gene assigned.
- H+ [periplasm] + Probenecid Acyl Beta-D-Glucuronide [periplasm] → H+ [cytosol] + Probenecid Acyl Beta-D-Glucuronide [cytosol]. Glucuronate transport in via proton symport Probenecid Acyl Beta-D-Glucuronide, periplasmatic, no gene assigned.
- Probenecid [cytosol] → Probenecid [periplasm]. beta-glucuronidase reaction product export Probenecid, periplasmatic, no gene assigned.
- Probenecid [extracellular space] ⇌ Probenecid [periplasm]. Probenecid diffusion extracellular to periplasm, no gene assigned.
- Prontosil Glucuronide [extracellular space] ⇌ Prontosil Glucuronide [periplasm]. Prontosil Glucuronide diffusion extracellular to periplasm, no gene assigned.
- H+ [periplasm] + Prontosil Glucuronide [periplasm] → H+ [cytosol] + Prontosil Glucuronide [cytosol]. Glucuronate transport in via proton symport Prontosil Glucuronide, periplasmatic, no gene assigned.
- Prontosil [cytosol] → Prontosil [periplasm]. beta-glucuronidase reaction product export Prontosil, periplasmatic, no gene assigned.
- Prontosil [extracellular space] ⇌ Prontosil [periplasm]. Prontosil diffusion extracellular to periplasm, no gene assigned.
- Propranolol Glucuronide [extracellular space] ⇌ Propranolol Glucuronide [periplasm]. Propranolol Glucuronide diffusion extracellular to periplasm, no gene assigned.
- H+ [periplasm] + Propranolol Glucuronide [periplasm] → H+ [cytosol] + Propranolol Glucuronide [cytosol]. Glucuronate transport in via proton symport Propranolol Glucuronide, periplasmatic, no gene assigned.
- Propranolol [cytosol] → Propranolol [periplasm]. beta-glucuronidase reaction product export Propranolol, periplasmatic, no gene assigned.
- Propranolol [extracellular space] ⇌ Propranolol [periplasm]. Propranolol diffusion extracellular to periplasm, no gene assigned.
- L-proline [extracellular space] ⇌ L-proline [periplasm]. L-proline diffusion extracellular to periplasm, no gene assigned.
- L-proline [periplasm] ⇌ L-proline [cytosol]. Transport of Proline via Pat4, periplasmatic, no gene assigned.
- ATP [cytosol] + H2O [cytosol] + L-proline [periplasm] → ADP [cytosol] + H+ [cytosol] + phosphate [cytosol] + L-proline [cytosol]. L-proline transport via ABC system, periplasmatic, no gene assigned.
- H+ [periplasm] + L-proline [periplasm] → H+ [cytosol] + L-proline [cytosol]. L proline transport in via proton symport, periplasmatic, no gene assigned.
- Sodium [periplasm] + L-proline [periplasm] → Sodium [cytosol] + L-proline [cytosol]. Na+/Proline-L Symporter, periplasmatic, no gene assigned.
- Paroxetine Mii Glucuronide [extracellular space] ⇌ Paroxetine Mii Glucuronide [periplasm]. Paroxetine Mii Glucuronide diffusion extracellular to periplasm, no gene assigned.
- H+ [periplasm] + Paroxetine Mii Glucuronide [periplasm] → H+ [cytosol] + Paroxetine Mii Glucuronide [cytosol]. Glucuronate transport in via proton symport Paroxetine Mii Glucuronide, periplasmatic, no gene assigned.
- Paroxetine Mii [cytosol] → Paroxetine Mii [periplasm]. beta-glucuronidase reaction product export Paroxetine Mii, periplasmatic, no gene assigned.
- Paroxetine Mii [extracellular space] ⇌ Paroxetine Mii [periplasm]. Paroxetine Mii diffusion extracellular to periplasm, no gene assigned.
- Paroxetine Mi Glucuronide [extracellular space] ⇌ Paroxetine Mi Glucuronide [periplasm]. Paroxetine Mi Glucuronide diffusion extracellular to periplasm, no gene assigned.
- H+ [periplasm] + Paroxetine Mi Glucuronide [periplasm] → H+ [cytosol] + Paroxetine Mi Glucuronide [cytosol]. Glucuronate transport in via proton symport Paroxetine Mi Glucuronide, periplasmatic, no gene assigned.
- Paroxetine Mi [cytosol] → Paroxetine Mi [periplasm]. beta-glucuronidase reaction product export Paroxetine Mi, periplasmatic, no gene assigned.
- Paroxetine Mi [extracellular space] ⇌ Paroxetine Mi [periplasm]. Paroxetine Mi diffusion extracellular to periplasm, no gene assigned.
- Putrescine [extracellular space] ⇌ Putrescine [periplasm]. Putrescine diffusion extracellular to periplasm, no gene assigned.
- ATP [cytosol] + H2O [cytosol] + Putrescine [periplasm] → ADP [cytosol] + H+ [cytosol] + phosphate [cytosol] + Putrescine [cytosol]. Putrescine-ABC transport, periplasmatic (EC 3.6.3.31), no gene assigned.
- pitavastatin-glucuronide [extracellular space] ⇌ pitavastatin-glucuronide [periplasm]. pitavastatin-glucuronide diffusion extracellular to periplasm, no gene assigned.
- H+ [periplasm] + pitavastatin-glucuronide [periplasm] → H+ [cytosol] + pitavastatin-glucuronide [cytosol]. Glucuronate transport in via proton symport pitavastatin-glucuronide, periplasmatic, no gene assigned.
- pitavastatin [cytosol] → pitavastatin [periplasm]. beta-glucuronidase reaction product export pitavastatin, periplasmatic, no gene assigned.
- pitavastatin [extracellular space] ⇌ pitavastatin [periplasm]. pitavastatin diffusion extracellular to periplasm, no gene assigned.
- pravastatin glucuronide [extracellular space] ⇌ pravastatin glucuronide [periplasm]. pravastatin glucuronide diffusion extracellular to periplasm, no gene assigned.
- H+ [periplasm] + pravastatin glucuronide [periplasm] → H+ [cytosol] + pravastatin glucuronide [cytosol]. Glucuronate transport in via proton symport pravastatin glucuronide, periplasmatic, no gene assigned.
- pravastatin [cytosol] → pravastatin [periplasm]. beta-glucuronidase reaction product export pravastatin, periplasmatic, no gene assigned.
- pravastatin [extracellular space] ⇌ pravastatin [periplasm]. pravastatin diffusion extracellular to periplasm, no gene assigned.
- Ubiquinone-8 [extracellular space] ⇌ Ubiquinone-8 [periplasm]. Ubiquinone-8 diffusion extracellular to periplasm, no gene assigned.
- Lactam N-Glucuronide Of R406 [extracellular space] ⇌ Lactam N-Glucuronide Of R406 [periplasm]. Lactam N-Glucuronide Of R406 diffusion extracellular to periplasm, no gene assigned.
- H+ [periplasm] + Lactam N-Glucuronide Of R406 [periplasm] → H+ [cytosol] + Lactam N-Glucuronide Of R406 [cytosol]. Glucuronate transport in via proton symport Lactam N-Glucuronide Of R406, periplasmatic, no gene assigned.
- R406 [cytosol] → R406 [periplasm]. beta-glucuronidase reaction product export R406, periplasmatic, no gene assigned.
- R406 [extracellular space] ⇌ R406 [periplasm]. R406 diffusion extracellular to periplasm, no gene assigned.
- Glucuronide R529 [extracellular space] ⇌ Glucuronide R529 [periplasm]. Glucuronide R529 diffusion extracellular to periplasm, no gene assigned.
- H+ [periplasm] + Glucuronide R529 [periplasm] → H+ [cytosol] + Glucuronide R529 [cytosol]. Glucuronate transport in via proton symport Glucuronide R529, periplasmatic, no gene assigned.
- R529 [cytosol] → R529 [periplasm]. beta-glucuronidase reaction product export R529, periplasmatic, no gene assigned.
- R529 [extracellular space] ⇌ R529 [periplasm]. R529 diffusion extracellular to periplasm, no gene assigned.
- R788 (Fostamatinib) [extracellular space] ⇌ R788 (Fostamatinib) [periplasm]. R788 (Fostamatinib) diffusion extracellular to periplasm, no gene assigned.
- regorafenib-N-ß-glucuronide [extracellular space] ⇌ regorafenib-N-ß-glucuronide [periplasm]. regorafenib-N-?î?Ö-glucuronide diffusion extracellular to periplasm, no gene assigned.
- H+ [periplasm] + regorafenib-N-ß-glucuronide [periplasm] → H+ [cytosol] + regorafenib-N-ß-glucuronide [cytosol]. Glucuronate transport in via proton symport regorafenib-glucuronide, periplasmatic, no gene assigned.
- Regorafenib [cytosol] → Regorafenib [periplasm]. beta-glucuronidase reaction product export regorafenib, periplasmatic, no gene assigned.
- Regorafenib [extracellular space] ⇌ Regorafenib [periplasm]. Regorafenib diffusion extracellular to periplasm, no gene assigned.
- Repaglinide Acyl-Beta-D-Glucuronide [extracellular space] ⇌ Repaglinide Acyl-Beta-D-Glucuronide [periplasm]. Repaglinide Acyl-Beta-D-Glucuronide diffusion extracellular to periplasm, no gene assigned.
- H+ [periplasm] + Repaglinide Acyl-Beta-D-Glucuronide [periplasm] → H+ [cytosol] + Repaglinide Acyl-Beta-D-Glucuronide [cytosol]. Glucuronate transport in via proton symport Repaglinide Acyl-Beta-D-Glucuronide, periplasmatic, no gene assigned.
- Repaglinide [cytosol] → Repaglinide [periplasm]. beta-glucuronidase reaction product export Repaglinide, periplasmatic, no gene assigned.
- Repaglinide [extracellular space] ⇌ Repaglinide [periplasm]. Repaglinide diffusion extracellular to periplasm, no gene assigned.
- D-ribose [extracellular space] ⇌ D-ribose [periplasm]. D-ribose diffusion extracellular to periplasm, no gene assigned.
- ATP [cytosol] + H2O [cytosol] + D-ribose [periplasm] → ADP [cytosol] + H+ [cytosol] + phosphate [cytosol] + D-ribose [cytosol]. D-ribose transport via ABC system, periplasmatic (EC 3.6.3.17), no gene assigned.
- ATP [cytosol] + H2O [cytosol] + D-ribose [cytosol] → ADP [cytosol] + H+ [cytosol] + phosphate [cytosol] + D-ribose [periplasm]. D-ribose transport out via ABC system, periplasmatic, no gene assigned.
- SKF 104557 Carbamyl Glucuronide [extracellular space] ⇌ SKF 104557 Carbamyl Glucuronide [periplasm]. SKF 104557 Carbamyl Glucuronide diffusion extracellular to periplasm, no gene assigned.
- H+ [periplasm] + SKF 104557 Carbamyl Glucuronide [periplasm] → H+ [cytosol] + SKF 104557 Carbamyl Glucuronide [cytosol]. Glucuronate transport in via proton symport SKF 104557 Carbamyl Glucuronide, periplasmatic, no gene assigned.
- SKF 104557 (N-Despropyl Ropinirole) [cytosol] → SKF 104557 (N-Despropyl Ropinirole) [periplasm]. beta-glucuronidase reaction product export SKF 104557  (N-Despropyl Ropinirole), periplasmatic, no gene assigned.
- SKF 104557 (N-Despropyl Ropinirole) [extracellular space] ⇌ SKF 104557 (N-Despropyl Ropinirole) [periplasm]. SKF 104557  (N-Despropyl Ropinirole) diffusion extracellular to periplasm, no gene assigned.
- SKF 96990 Glucuronide [extracellular space] ⇌ SKF 96990 Glucuronide [periplasm]. SKF 96990 Glucuronide diffusion extracellular to periplasm, no gene assigned.
- H+ [periplasm] + SKF 96990 Glucuronide [periplasm] → H+ [cytosol] + SKF 96990 Glucuronide [cytosol]. Glucuronate transport in via proton symport SKF 96990 Glucuronide, periplasmatic, no gene assigned.
- SKF 96990 [cytosol] → SKF 96990 [periplasm]. beta-glucuronidase reaction product export SKF 96990, periplasmatic, no gene assigned.
- SKF 96990 [extracellular space] ⇌ SKF 96990 [periplasm]. SKF 96990 diffusion extracellular to periplasm, no gene assigned.